One subsystem of Path2Models BMID000000141472, a genome-scale metabolic model of Listeria monocytogenes serotype 4a (strain HCC23): 26 reactions and 60 genes.
The model assigns no subsystems; reactions are grouped by the KEGG pathway of their KEGG reaction, so a group may be only a fragment of its pathway. Arrows are two-way because the pipeline did not curate directions.

1. ATP:L-aspartate 4-phosphotransferase, EC 2.7.2.4
   ATP + L-aspartate(1-) <=> 4-phosphonato-L-aspartic acid(2-) + ADP  (intracellular)
   Genes: LMHCC_0225 or LMHCC_1132 or LMHCC_1418 or MetaCyc_GIW4_221_MONOMER or MetaCyc_GIW4_1168_MONOMER or MetaCyc_GIW4_1452_MONOMER

2. L-Aspartate-4-semialdehyde:NADP+ oxidoreductase (phosphorylating), EC 1.2.1.11
   H(+) + 4-phosphonato-L-aspartic acid(2-) + NADPH <=> L-aspartate 4-semialdehyde + NADP(+) + phosphate  (intracellular)
   Genes: LMHCC_1131 or MetaCyc_GIW4_1167_MONOMER

3. L-Homoserine:NAD+ oxidoreductase, EC 1.1.1.3
   H(+) + NADH(2-) + L-aspartate 4-semialdehyde <=> L-homoserine zwitterion + NAD(+)  (intracellular)
   Genes: LMHCC_0050

4. ATP:L-homoserine O-phosphotransferase, EC 2.7.1.39
   H(+) + O-phosphonato-L-homoserine(2-) + ADP <=> ATP + L-homoserine zwitterion  (intracellular)
   Genes: LMHCC_0052 or MetaCyc_GIW4_49_MONOMER

5. L-homoserine:NADP+ oxidoreductase, EC 1.1.1.3
   H(+) + L-aspartate 4-semialdehyde + NADPH <=> L-homoserine zwitterion + NADP(+)  (intracellular)
   Genes: LMHCC_0050 or MetaCyc_GIW4_47_MONOMER

6. 3-Phospho-D-glycerate:NAD+ 2-oxidoreductase, EC 1.1.1.95
   H(+) + NADH(2-) + 3-phospho-hydroxypyruvate <=> 3-phospho-D-glycerate + NAD(+)  (intracellular)
   Genes: LMHCC_2697 or MetaCyc_GIW4_2744_MONOMER

7. 2-Phospho-D-glycerate 2,3-phosphomutase, EC 5.4.2.1, 5.4.2.4
   3-phospho-D-glycerate <=> 2-phospho-D-glycerate  (intracellular)
   Genes: LMHCC_0144 or LMHCC_0337 or LMHCC_1331 or LMHCC_1715 or LMHCC_2074 or LMHCC_2075 or LMHCC_2122 or LMHCC_2366 or MetaCyc_GIW4_1364_MONOMER or MetaCyc_GIW4_1746_MONOMER or MetaCyc_GIW4_2108_MONOMER or MetaCyc_GIW4_2109_MONOMER or MetaCyc_GIW4_2155_MONOMER or MetaCyc_GIW4_2398_MONOMER or MetaCyc_GIW4_141_MONOMER or MetaCyc_GIW4_351_MONOMER

8. ATP:(R)-glycerate 2-phosphotransferase, EC 2.7.1.165, 2.7.1.31
   H(+) + 2-phospho-D-glycerate + ADP <=> D-glycerate + ATP  (intracellular)
   Genes: MetaCyc_GIW4_2842_MONOMER

9. ATP:(R)-glycerate 3-phosphotransferase, EC 2.7.1.31
   H(+) + 3-phospho-D-glycerate + ADP <=> D-glycerate + ATP  (intracellular)
   Genes: LMHCC_2689 or LMHCC_2796 or MetaCyc_GIW4_2736_MONOMER or MetaCyc_GIW4_2842_MONOMER

10. dihydrolipoylprotein:NAD+ oxidoreductase, EC 1.8.1.4
   H(+) + NADH(2-) + lipoylprotein <=> dihydrolipoylprotein + NAD(+)  (intracellular)
   Genes: LMHCC_1200 or LMHCC_1572

11. S-aminomethyldihydrolipoylprotein:(6S)-tetrahydrofolate aminomethyltransferase (ammonia-forming), EC 2.1.2.10
   NH4(+) + dihydrolipoylprotein + (6R)-5,10-methylenetetrahydrofolate <=> (6S)-5,6,7,8-tetrahydrofolate + S(8)-aminomethyldihydrolipoylprotein  (intracellular)
   Genes: LMHCC_1223 or LMHCC_0058

12. glycine:lipoylprotein oxidoreductase (decarboxylating and acceptor-aminomethylating), EC 1.4.4.2
   CO(2) + S(8)-aminomethyldihydrolipoylprotein <=> glycine + lipoylprotein  (intracellular)
   Genes: LMHCC_1221 or LMHCC_1222

13. 5,10-Methylenetetrahydrofolate:glycine hydroxymethyltransferase, EC 2.1.2.1
   (6R)-5,10-methylenetetrahydrofolate + H2O + glycine <=> L-serine + (6S)-5,6,7,8-tetrahydrofolate  (intracellular)
   Genes: LMHCC_0058 or LMHCC_1223 or MetaCyc_GIW4_2358_MONOMER or MetaCyc_GIW4_55_MONOMER

14. L-serine ammonia-lyase, EC 4.2.1.13, 4.3.1.15, 4.3.1.17, 4.3.1.19
   NH4(+) + pyruvate <=> L-serine  (intracellular)
   Genes: LMHCC_0744 or LMHCC_0745 or LMHCC_0569 or MetaCyc_GIW4_758_MONOMER or MetaCyc_GIW4_759_MONOMER

15. L-serine hydro-lyase [adding 1-C-(indol-3-yl)glycerol 3-phosphate; L-tryptophan and glyceraldehyde-3-phosphate-forming], EC 4.2.1.20
   H2O + D-glyceraldehyde 3-phosphate + L-tryptophan zwitterion <=> L-serine + (1S,2R)-1-C-(indol-3-yl)glycerol 3-phosphate(2-)  (intracellular)
   Genes: LMHCC_0934 or LMHCC_0935 or MetaCyc_GIW4_971_MONOMER or MetaCyc_GIW4_972_MONOMER

16. L-Serine:glyoxylate aminotransferase, EC 2.6.1.45
   L-serine + glyoxylate <=> glycine + 3-hydroxypyruvate  (intracellular)
   Genes: LMHCC_0058

17. sarcosine:oxygen oxidoreductase (demethylating), EC 1.5.3.1
   H2O + sarcosine + dioxygen <=> hydrogen peroxide + glycine + formaldehyde  (intracellular)

18. L-threonine acetaldehyde-lyase (glycine-forming), EC 4.1.2.48, 4.1.2.5
   glycine + acetaldehyde <=> L-threonine zwitterion  (intracellular)
   Genes: MetaCyc_GIW4_2358_MONOMER

19. L-threonine ammonia-lyase (2-oxobutanoate-forming), EC 4.3.1.19
   NH4(+) + 2-oxobutanoate <=> L-threonine zwitterion  (intracellular)
   Genes: LMHCC_0569 or MetaCyc_GIW4_586_MONOMER

20. O-phospho-L-homoserine phosphate-lyase (adding water;L-threonine-forming), EC 4.2.3.1, 4.2.99.2
   O-phosphonato-L-homoserine(2-) + H2O <=> L-threonine zwitterion + phosphate  (intracellular)
   Genes: LMHCC_0051 or MetaCyc_GIW4_48_MONOMER

21. L-threonine:NAD+ oxidoreductase, EC 1.1.1.103
   2 H(+) + NADH(2-) + L-2-amino-3-oxobutanoate <=> L-threonine zwitterion + NAD(+)  (intracellular)

22. O-phospho-L-serine phosphohydrolase, EC 3.1.3.2, 3.1.3.26, 3.1.3.3, 3.1.3.8
   H2O + O-phospho-L-serine <=> L-serine + phosphate  (intracellular)
   Genes: MetaCyc_GIW4_1769_MONOMER

23. 3-Phosphoserine:2-oxoglutarate aminotransferase, EC 2.6.1.52
   2-oxoglutarate + O-phospho-L-serine <=> 3-phospho-hydroxypyruvate + L-glutamate  (intracellular)
   Genes: LMHCC_2696 or MetaCyc_GIW4_2743_MONOMER

24. Trimethylaminoacetate:L-homosysteine S-methyltransferase, EC 2.1.1.5
   homocysteine zwitterion + betaine <=> N,N-dimethylglycine zwitterion + L-methionine zwitterion  (intracellular)
   Genes: LMHCC_0885 or LMHCC_0888

25. aminoacetone:oxygen oxidoreductase(deaminating), EC 1.4.3.21, 1.4.3.4
   NH4(+) + hydrogen peroxide + methylglyoxal <=> ammonioacetone + H2O + dioxygen  (intracellular)

26. Creatine amidinohydrolase, EC 3.5.3.3
   H2O + creatine zwitterion <=> urea + sarcosine  (intracellular)
   Genes: MetaCyc_GIW4_1026_MONOMER

Subsystem: Glycine, serine and threonine metabolism